Propanoate metabolism in Pseudomonas fragi B25
Subsystem of AGORA2 Pseudomonas fragi B25, a genome-scale metabolic model of Pseudomonas fragi B25, version 2.01. It holds 7 reactions and 15 genes.
Reactions are grouped by the subsystem they have in other AGORA2 strains.

1. Acetoacetyl Coenzyme A:Acetate Coa-Transferase (AACOAT), EC 6.2.1.16
   Acetoacetate + ATP + CoA -> Acetoacetyl-CoA + AMP + Diphosphate  (cytoplasm)
   Genes: (O5A_RS0111025 or O5A_RS0115385 or O5A_RS0100325 or O5A_RS0115390 or O5A_RS0100365 or O5A_RS0111075) and O5A_RS0116775

2. Acetate Coenzyme A Ligase (ADP-Forming) (ACCOAL), EC 6.2.1.13
   ATP + CoA + Propionate -> ADP + phosphate + Propanoyl-CoA  (cytoplasm)
   Genes: (O5A_RS0115540 or O5A_RS0109640) and unknown gene

3. 2-Methylcitrate Synthase (MCITS), EC 2.3.3.5
   H2O + Oxaloacetate + Propanoyl-CoA -> 2-methylcitrate(3-) + CoA + H+  (cytoplasm)
   Genes: O5A_RS0104005

4. 2-methylcitrate dehydratase (MCITD), EC 4.2.1.79
   2-methylcitrate(3-) -> (Z)-but-2-ene-1,2,3-tricarboxylate + H2O  (cytoplasm)
   Genes: O5A_RS0104020 or O5A_RS0104010

5. 2-Methylisocitrate Dehydratase (MICITDr), EC 4.2.1.99
   (Z)-but-2-ene-1,2,3-tricarboxylate + H2O <-> (2S,3R)-3-hydroxybutane-1,2,3-tricarboxylate  (cytoplasm)
   Genes: O5A_RS24300

6. methylisocitrate lyase (MCITL2), EC 4.1.3.30
   (2S,3R)-3-hydroxybutane-1,2,3-tricarboxylate <-> Pyruvate + Succinate  (cytoplasm)
   Genes: O5A_RS0104000

7. Phosphate acetyltransferase (PTA2), EC 2.3.1.8
   phosphate + Propanoyl-CoA -> CoA + Propanoyl phosphate  (cytoplasm)
   Genes: O5A_RS0113970

Genes: O5A_RS0111025, O5A_RS0115385, O5A_RS0100325, O5A_RS0115390, O5A_RS0100365, O5A_RS0111075, O5A_RS0116775, O5A_RS0115540, O5A_RS0109640, O5A_RS0104020, O5A_RS0104010, O5A_RS0104000, O5A_RS0104005, O5A_RS24300, O5A_RS0113970